One subsystem of iMM904 (bheavner/yeast_models), a genome-scale metabolic model of Saccharomyces cerevisiae S288C: 13 reactions and 12 genes.

reaction | equation | compartment | EC | gene rule | PMID
alpha D glucoside glucohydrase | D Gal alpha 1 6D Glucose + H2O => D Galactose + D Glucose | cytosol | 3.2.1.20, 3.2.1.22 | IMA4 | -
Epimelibiose galactohydrolase | Epimelibiose + H2O <=> D Galactose + D Mannose | cytosol | 3.2.1.22 | YBR184W | -
1 alpha D Galactosyl myo inositol galactohydrolase | 1 alpha D Galactosyl myo inositol + H2O <=> D Galactose + myo Inositol | cytosol | 3.2.1.22 | YBR184W | -
galactokinase | ATP + D Galactose => ADP + alpha D Galactose 1 phosphate + H | cytosol | 2.7.1.6 | GAL1 | -
galactose 1 phosphate uridylyltransferase | alpha D Galactose 1 phosphate + H + UTP <=> Diphosphate + UDPgalactose | cytosol | 2.7.7.10 | GAL7 | -
UDPglucose 4 epimerase | UDPglucose <=> UDPgalactose | cytosol | 5.1.3.2 | GAL10 | -
UDPglucose hexose 1 phosphate uridylyltransferase | alpha D Galactose 1 phosphate + UDPglucose <=> D Glucose 1 phosphate + UDPgalactose | cytosol | 2.7.7.12 | GAL7 | -
UTP glucose 1 phosphate uridylyltransferase | D Glucose 1 phosphate + H + UTP <=> Diphosphate + UDPglucose | cytosol | 2.7.7.9 | UGP1 or YHL012W | -
Galactosylglycerol galactohydrolase | Galactosylglycerol + H2O <=> D Galactose + Glycerol | cytosol | 3.2.1.22 | YBR184W | -
Melibiitol galactohydrolase | H2O + melibiitol <=> D Galactose + D Sorbitol | cytosol | 3.2.1.22 | YBR184W | -
a galactosidase melibiose | H2O + Melibiose => D Galactose + D Glucose | cytosol | 3.2.1.22 | YBR184W | -
alpha glucosidase | H2O + Maltose => 2 D Glucose | cytosol | 3.2.1.20 | MAL32 or MAL12 or IMA4 or IMA1 or IMA3 or IMA5 | -
Raffinose galactohydrolase | H2O + Raffinose => D Galactose + Sucrose | cytosol | 3.2.1.22 | YBR184W | -

Subsystem: Galactose metabolism